Pathway: Biosynthesis of cofactors - Lawsonella clevelandensis
KEGG pathway cbq01240
Organism: Lawsonella clevelandensis (Prokaryotes > Bacteria > Actinomycetota > Lawsonella)
Genes are placed on KEGG's reference pathway by orthology. The organism may not use every step.
Class: Pathway map

Tetrahydrofolate biosynthesis, GTP => THF (module M00126, complete in this genome)
Step 1: GTP => Formamidopyrimidine nucleoside triphosphate. GTP + H2O <=> Formamidopyrimidine nucleoside triphosphate (R00428, EC 3.5.4.16). Catalysed by GTP cyclohydrolase IA: AL705_05905.
Step 2: Formamidopyrimidine nucleoside triphosphate => 2,5-Diaminopyrimidine nucleoside triphosphate. Formamidopyrimidine nucleoside triphosphate + H2O <=> 2,5-Diaminopyrimidine nucleoside triphosphate + Formate (R05046, EC 3.5.4.16). Catalysed by GTP cyclohydrolase IA: AL705_05905.
Step 3: 2,5-Diaminopyrimidine nucleoside triphosphate <=> 2,5-Diamino-6-(5'-triphosphoryl-3',4'-trihydroxy-2'-oxopentyl)-amino-4-oxopyrimidine (R05048, EC 3.5.4.16). Catalysed by GTP cyclohydrolase IA: AL705_05905.
Step 4: 2,5-Diamino-6-(5'-triphosphoryl-3',4'-trihydroxy-2'-oxopentyl)-amino-4-oxopyrimidine => 7,8-Dihydroneopterin 3'-triphosphate. 7,8-Dihydroneopterin 3'-triphosphate + H2O <=> 2,5-Diamino-6-(5'-triphosphoryl-3',4'-trihydroxy-2'-oxopentyl)-amino-4-oxopyrimidine (R04639, EC 3.5.4.16). Catalysed by GTP cyclohydrolase IA: AL705_05905.
Step 5: 7,8-Dihydroneopterin 3'-triphosphate => Dihydroneopterin phosphate. Reaction R04638. No gene is listed for this step.
Step 6: Dihydroneopterin phosphate => 7,8-Dihydroneopterin. Reaction R04621. No gene is listed for this step.
Alternative to steps 5-6: 7,8-Dihydroneopterin 3'-triphosphate => 7,8-Dihydroneopterin. 7,8-Dihydroneopterin 3'-triphosphate + 3 H2O <=> 7,8-Dihydroneopterin + 3 Orthophosphate (R04620, EC 3.1.3.1). Catalysed by alkaline phosphatase D: AL705_05205.
Step 7: 7,8-Dihydroneopterin => 6-(Hydroxymethyl)-7,8-dihydropterin. 7,8-Dihydroneopterin <=> Glycolaldehyde + 6-(Hydroxymethyl)-7,8-dihydropterin (R03504, EC 4.1.2.25). Catalysed by 7,8-dihydroneopterin aldolase/epimerase/oxygenase: AL705_05915.
Step 8: 6-(Hydroxymethyl)-7,8-dihydropterin => 6-Hydroxymethyl-7,8-dihydropterin diphosphate. ATP + 6-(Hydroxymethyl)-7,8-dihydropterin <=> AMP + 6-Hydroxymethyl-7,8-dihydropterin diphosphate (R03503, EC 2.7.6.3). Catalysed by 2-amino-4-hydroxy-6-hydroxymethyldihydropteridine diphosphokinase: AL705_05920.
Step 9: From the product of step 7: 6-(Hydroxymethyl)-7,8-dihydropterin => Dihydropteroate. 6-(Hydroxymethyl)-7,8-dihydropterin + 4-Aminobenzoate <=> Dihydropteroate + H2O (R03066, EC 2.5.1.15). Catalysed by dihydropteroate synthase: AL705_05910.
Step 10: From the product of step 8: 6-Hydroxymethyl-7,8-dihydropterin diphosphate => Dihydropteroate. 6-Hydroxymethyl-7,8-dihydropterin diphosphate + 4-Aminobenzoate <=> Diphosphate + Dihydropteroate (R03067, EC 2.5.1.15). Catalysed by dihydropteroate synthase: AL705_05910.
Step 11: Dihydropteroate => Dihydrofolate. ATP + Dihydropteroate + L-Glutamate <=> ADP + Orthophosphate + Dihydrofolate (R02237, EC 6.3.2.12, 6.3.2.17). Catalysed by dihydrofolate synthase / folylpolyglutamate synthase: AL705_07115.
Step 12: Dihydrofolate <=> Tetrahydrofolate. Tetrahydrofolate + NAD+ <=> Dihydrofolate + NADH + H+ (R00936, EC 1.5.1.3). Catalysed by dihydrofolate reductase: AL705_02295. Alternatively: Tetrahydrofolate + NADP+ <=> Dihydrofolate + NADPH + H+ (R00939, EC 1.5.1.3). Catalysed by dihydrofolate reductase: AL705_02295.

NAD biosynthesis, aspartate => quinolinate => NAD (module M00115, complete in this genome)
Step 1: L-Aspartate => Iminoaspartate. L-Aspartate + Oxygen <=> Iminoaspartate + Hydrogen peroxide (R00481, EC 1.4.3.16). Catalysed by L-aspartate oxidase: AL705_07925.
Step 2: Iminoaspartate => Quinolinate. Quinolinate + 2 H2O + Orthophosphate <=> Iminoaspartate + Glycerone phosphate (R04292, EC 2.5.1.72). Catalysed by quinolinate synthase: AL705_07920.
Step 3: Quinolinate => Nicotinate D-ribonucleotide. Nicotinate D-ribonucleotide + Diphosphate + CO2 <=> Quinolinate + 5-Phospho-alpha-D-ribose 1-diphosphate (R03348, EC 2.4.2.19). Catalysed by nicotinate-nucleotide pyrophosphorylase (carboxylating): AL705_07930.
Step 4: Nicotinate D-ribonucleotide => Deamino-NAD+. ATP + Nicotinate D-ribonucleotide <=> Diphosphate + Deamino-NAD+ (R03005, EC 2.7.7.18). Catalysed by nicotinate-nucleotide adenylyltransferase: AL705_07175.
Step 5: Deamino-NAD+ => NAD+. ATP + Deamino-NAD+ + Ammonia <=> AMP + Diphosphate + NAD+ (R00189, EC 6.3.1.5). Catalysed by NAD+ synthase: AL705_06835.

Coenzyme A biosynthesis, pantothenate => CoA (module M00120, complete in this genome)
Step 1: Pantothenate => D-4'-Phosphopantothenate. ATP + Pantothenate <=> ADP + D-4'-Phosphopantothenate (R03018, EC 2.7.1.33). Catalysed by type I pantothenate kinase: AL705_01925.
Step 2: D-4'-Phosphopantothenate => (R)-4'-Phosphopantothenoyl-L-cysteine. CTP + D-4'-Phosphopantothenate + L-Cysteine <=> CMP + Diphosphate + (R)-4'-Phosphopantothenoyl-L-cysteine (R04231, EC 6.3.2.5). Catalysed by phosphopantothenoylcysteine decarboxylase / phosphopantothenate---cysteine ligase: AL705_04990.
Step 3: (R)-4'-Phosphopantothenoyl-L-cysteine => Pantetheine 4'-phosphate. (R)-4'-Phosphopantothenoyl-L-cysteine <=> Pantetheine 4'-phosphate + CO2 (R03269, EC 4.1.1.36). Catalysed by phosphopantothenoylcysteine decarboxylase / phosphopantothenate---cysteine ligase: AL705_04990.
Step 4: Pantetheine 4'-phosphate => Dephospho-CoA. ATP + Pantetheine 4'-phosphate <=> Diphosphate + Dephospho-CoA (R03035, EC 2.7.7.3). Catalysed by pantetheine-phosphate adenylyltransferase: AL705_01265.
Step 5: Dephospho-CoA => CoA. ATP + Dephospho-CoA <=> ADP + CoA (R00130, EC 2.7.1.24). Catalysed by dephospho-CoA kinase: AL705_08025.

Biotin biosynthesis, pimeloyl-ACP/CoA => biotin (module M00123, complete in this genome)
Step 1: Pimeloyl-[acyl-carrier protein] => 8-Amino-7-oxononanoate. Pimeloyl-[acyl-carrier protein] + L-Alanine <=> 8-Amino-7-oxononanoate + Acyl-carrier protein + CO2 (R10124, EC 2.3.1.47). Catalysed by 8-amino-7-oxononanoate synthase: AL705_06740.
Step 2: New starting compound: Pimeloyl-CoA => 8-Amino-7-oxononanoate. Pimeloyl-CoA + L-Alanine <=> 8-Amino-7-oxononanoate + CoA + CO2 (R03210, EC 2.3.1.47). Catalysed by 8-amino-7-oxononanoate synthase: AL705_06740.
Step 3: 8-Amino-7-oxononanoate => 7,8-Diaminononanoate. S-Adenosyl-L-methionine + 8-Amino-7-oxononanoate <=> S-Adenosyl-4-methylthio-2-oxobutanoate + 7,8-Diaminononanoate (R03231, EC 2.6.1.62). Catalysed by adenosylmethionine---8-amino-7-oxononanoate aminotransferase: AL705_07895.
Step 4: 7,8-Diaminononanoate => Dethiobiotin. ATP + 7,8-Diaminononanoate + CO2 <=> ADP + Orthophosphate + Dethiobiotin (R03182, EC 6.3.3.3). Catalysed by dethiobiotin synthetase: AL705_07900.
Step 5: Dethiobiotin => Biotin. Dethiobiotin + Sulfur donor + 2 S-Adenosyl-L-methionine + 2 e- + 2 H+ <=> Biotin + 2 L-Methionine + 2 5'-Deoxyadenosine (R01078, EC 2.8.1.6). Catalysed by biotin synthase: AL705_07910.

Adenine ribonucleotide biosynthesis, IMP => ADP,ATP (module M00049, complete in this genome)
Step 1: IMP => N6-(1,2-Dicarboxyethyl)-AMP. GTP + IMP + L-Aspartate <=> GDP + Orthophosphate + N6-(1,2-Dicarboxyethyl)-AMP (R01135, EC 6.3.4.4). Catalysed by adenylosuccinate synthase: AL705_05570.
Step 2: N6-(1,2-Dicarboxyethyl)-AMP => AMP. N6-(1,2-Dicarboxyethyl)-AMP <=> Fumarate + AMP (R01083, EC 4.3.2.2). Catalysed by adenylosuccinate lyase: AL705_06100.
Step 3: AMP => ADP. ATP + AMP <=> 2 ADP (R00127, EC 2.7.4.3). Catalysed by adenylate kinase: AL705_02900.
Step 4: ADP => ATP. ATP + NDP <=> ADP + Nucleoside triphosphate (R00331, EC 2.7.4.6). Catalysed by nucleoside-diphosphate kinase: AL705_07120.

Lipoic acid biosynthesis, plants and bacteria, octanoyl-ACP => dihydrolipoyl-E2/H (module M00881, complete in this genome)
Step 1: Octanoyl-[acp] => [Lipoyl-carrier protein E2]-N6-octanoyl-L-lysine. Octanoyl-[acp] + Lipoyl-carrier protein E2 <=> [Lipoyl-carrier protein E2]-N6-octanoyl-L-lysine + Acyl-carrier protein (R12427, EC 2.3.1.181). Catalysed by lipoyl(octanoyl) transferase: AL705_07610.
Step 2: [Lipoyl-carrier protein E2]-N6-octanoyl-L-lysine => Enzyme N6-(dihydrolipoyl)lysine. [Lipoyl-carrier protein E2]-N6-octanoyl-L-lysine + [Fe-S] cluster scaffold protein carrying a [4Fe-4S]2+ cluster + 2 S-Adenosyl-L-methionine + 2 Reduced [2Fe-2S] ferredoxin + 8 H+ <=> Enzyme N6-(dihydrolipoyl)lysine + [Fe-S] cluster scaffold protein + 2 Hydrogen sulfide + 4 Fe2+ + 2 L-Methionine + 2 5'-Deoxyadenosine + 2 Oxidized [2Fe-2S] ferredoxin (R12423, EC 2.8.1.8). Catalysed by lipoyl synthase: AL705_07605.
Step 3: From the substrate of step 1: Octanoyl-[acp] => [Glycine cleavage system H]-N6-octanoyl-L-lysine. Octanoyl-[acp] + Glycine cleavage system H <=> [Glycine cleavage system H]-N6-octanoyl-L-lysine + Acyl-carrier protein (R12428, EC 2.3.1.181). Catalysed by lipoyl(octanoyl) transferase: AL705_07610.
Step 4: [Glycine cleavage system H]-N6-octanoyl-L-lysine => Dihydrolipoylprotein. [Glycine cleavage system H]-N6-octanoyl-L-lysine + [Fe-S] cluster scaffold protein carrying a [4Fe-4S]2+ cluster + 2 S-Adenosyl-L-methionine + 2 Reduced [2Fe-2S] ferredoxin + 8 H+ <=> Dihydrolipoylprotein + [Fe-S] cluster scaffold protein + 2 Hydrogen sulfide + 4 Fe2+ + 2 L-Methionine + 2 5'-Deoxyadenosine + 2 Oxidized [2Fe-2S] ferredoxin (R12424, EC 2.8.1.8). Catalysed by lipoyl synthase: AL705_07605.

Menaquinone biosynthesis, chorismate (+ polyprenyl-PP) => menaquinol (module M00116, partly present)
Step 1: Chorismate <=> Isochorismate. Reaction R01717. No gene is listed for this step.
Step 2: Isochorismate => 2-Succinyl-5-enolpyruvyl-6-hydroxy-3-cyclohexene-1-carboxylate. Isochorismate + 2-Oxoglutarate <=> 2-Succinyl-5-enolpyruvyl-6-hydroxy-3-cyclohexene-1-carboxylate + CO2 (R08165, EC 2.2.1.9). Catalysed by 2-succinyl-5-enolpyruvyl-6-hydroxy-3-cyclohexene-1-carboxylate synthase: AL705_03170.
Step 3: 2-Succinyl-5-enolpyruvyl-6-hydroxy-3-cyclohexene-1-carboxylate => (1R,6R)-6-Hydroxy-2-succinylcyclohexa-2,4-diene-1-carboxylate. Reaction R08166. No gene is listed for this step.
Step 4: (1R,6R)-6-Hydroxy-2-succinylcyclohexa-2,4-diene-1-carboxylate => 2-Succinylbenzoate. 2-Succinylbenzoate + H2O <=> (1R,6R)-6-Hydroxy-2-succinylcyclohexa-2,4-diene-1-carboxylate (R04031, EC 4.2.1.113). Catalysed by o-succinylbenzoate synthase: AL705_03185.
Step 5: 2-Succinylbenzoate => 2-Succinylbenzoyl-CoA. ATP + 2-Succinylbenzoate + CoA <=> AMP + Diphosphate + 2-Succinylbenzoyl-CoA (R04030, EC 6.2.1.26). Catalysed by o-succinylbenzoate---CoA ligase: AL705_03205, AL705_06735.
Step 6: 2-Succinylbenzoyl-CoA => 1,4-Dihydroxy-2-naphthoyl-CoA. 2-Succinylbenzoyl-CoA <=> 1,4-Dihydroxy-2-naphthoyl-CoA + H2O (R07263, EC 4.1.3.36). Catalysed by naphthoate synthase: AL705_03190.
Step 7: 1,4-Dihydroxy-2-naphthoyl-CoA => 1,4-Dihydroxy-2-naphthoate. 1,4-Dihydroxy-2-naphthoyl-CoA + H2O <=> 1,4-Dihydroxy-2-naphthoate + CoA (R07262, EC 3.1.2.28). Catalysed by 1,4-dihydroxy-2-naphthoyl-CoA hydrolase: AL705_00045.
Step 8: 1,4-Dihydroxy-2-naphthoate + all-trans-Polyprenyl diphosphate => Demethylmenaquinol. all-trans-Polyprenyl diphosphate + 1,4-Dihydroxy-2-naphthoate <=> Demethylmenaquinol + Diphosphate + CO2 (R10757, EC 2.5.1.74). Catalysed by 1,4-dihydroxy-2-naphthoate polyprenyltransferase: AL705_03210.
Step 9: Demethylmenaquinol => Menaquinol. Demethylmenaquinol + S-Adenosyl-L-methionine <=> Menaquinol + S-Adenosyl-L-homocysteine (R09736, EC 2.1.1.163). Catalysed by demethylmenaquinone methyltransferase / 2-methoxy-6-polyprenyl-1,4-benzoquinol methylase: AL705_03160.

De novo pyrimidine biosynthesis, glutamine (+ PRPP) => UMP (module M00051, partly present)
Step 1: L-Glutamine => Carbamoyl phosphate. 2 ATP + L-Glutamine + HCO3- + H2O <=> 2 ADP + Orthophosphate + L-Glutamate + Carbamoyl phosphate (R00575, EC 6.3.5.5). Catalysed by carbamoyl-phosphate synthase large subunit: carB (AL705_00400); carbamoyl-phosphate synthase small subunit: AL705_00405.
Step 2: Carbamoyl phosphate => N-Carbamoyl-L-aspartate. Carbamoyl phosphate + L-Aspartate <=> Orthophosphate + N-Carbamoyl-L-aspartate (R01397, EC 2.1.3.2). Catalysed by aspartate carbamoyltransferase catalytic subunit: AL705_00415.
Step 3: N-Carbamoyl-L-aspartate => (S)-Dihydroorotate. (S)-Dihydroorotate + H2O <=> N-Carbamoyl-L-aspartate (R01993, EC 3.5.2.3). Catalysed by dihydroorotase: pyrC (AL705_00410).
Step 4: (S)-Dihydroorotate => Orotate. (S)-Dihydroorotate + Quinone <=> Orotate + Hydroquinone (R01868, EC 1.3.5.2). Catalysed by dihydroorotate dehydrogenase: AL705_00185.
Step 5: Orotate + 5-Phospho-alpha-D-ribose 1-diphosphate => Orotidine 5'-phosphate. Orotidine 5'-phosphate + Diphosphate <=> Orotate + 5-Phospho-alpha-D-ribose 1-diphosphate (R01870, EC 2.4.2.10). Catalysed by orotate phosphoribosyltransferase: AL705_05535.
Step 6: Orotidine 5'-phosphate => UMP. Orotidine 5'-phosphate <=> UMP + CO2 (R00965, EC 4.1.1.23). Catalysed by orotidine-5'-phosphate decarboxylase: AL705_00395.

Thiamine biosynthesis, prokaryotes, AIR (+ DXP/glycine) => TMP/TPP (module M00895, partly present)
Step 1: Sulfur-carrier protein => Adenylyl-[sulfur-carrier protein]. Reaction R07459. No gene is listed for this step.
Step 2: Adenylyl-[sulfur-carrier protein] => Thiocarboxy-[sulfur-carrier protein]. Reaction R07461. No gene is listed for this step.
Step 3: New starting compound: Glycine => Iminoglycine. Glycine + Oxygen <=> Iminoglycine + Hydrogen peroxide (R07463, EC 1.4.3.19). Catalysed by glycine oxidase: AL705_03520.
Step 4: 1-Deoxy-D-xylulose 5-phosphate + Iminoglycine + Thiocarboxy-[sulfur-carrier protein] => 2-[(2R,5Z)-2-Carboxy-4-methylthiazol-5(2H)-ylidene]ethyl phosphate. 1-Deoxy-D-xylulose 5-phosphate + Iminoglycine + Thiocarboxy-[sulfur-carrier protein] <=> 2-[(2R,5Z)-2-Carboxy-4-methylthiazol-5(2H)-ylidene]ethyl phosphate + Sulfur-carrier protein + 2 H2O (R10247, EC 2.8.1.10). Catalysed by thiazole synthase: thiG (AL705_03510).
Step 5: 2-[(2R,5Z)-2-Carboxy-4-methylthiazol-5(2H)-ylidene]ethyl phosphate => 2-(2-Carboxy-4-methylthiazol-5-yl)ethyl phosphate. Reaction R09977. No gene is listed for this step.
Step 6: New starting compound: Aminoimidazole ribotide => 4-Amino-2-methyl-5-(phosphooxymethyl)pyrimidine. Aminoimidazole ribotide + S-Adenosyl-L-methionine <=> 4-Amino-2-methyl-5-(phosphooxymethyl)pyrimidine + 5'-Deoxyadenosine + L-Methionine + Formate + CO (R03472, EC 4.1.99.17). Catalysed by phosphomethylpyrimidine synthase: AL705_03495.
Step 7: 4-Amino-2-methyl-5-(phosphooxymethyl)pyrimidine => 4-Amino-5-hydroxymethyl-2-methylpyrimidine diphosphate. ATP + 4-Amino-2-methyl-5-(phosphooxymethyl)pyrimidine <=> ADP + 4-Amino-5-hydroxymethyl-2-methylpyrimidine diphosphate (R04509, EC 2.7.4.7). Catalysed by hydroxymethylpyrimidine/phosphomethylpyrimidine kinase: AL705_08105.
Step 8: 4-Amino-5-hydroxymethyl-2-methylpyrimidine diphosphate + 2-(2-Carboxy-4-methylthiazol-5-yl)ethyl phosphate => Thiamin monophosphate. 4-Amino-5-hydroxymethyl-2-methylpyrimidine diphosphate + 2-(2-Carboxy-4-methylthiazol-5-yl)ethyl phosphate <=> Thiamin monophosphate + Diphosphate + CO2 (R10712, EC 2.5.1.3). Catalysed by thiamine-phosphate pyrophosphorylase: AL705_03525.
Step 9: Thiamin monophosphate => Thiamin diphosphate. ATP + Thiamin monophosphate <=> ADP + Thiamin diphosphate (R00617, EC 2.7.4.16). Catalysed by thiamine-monophosphate kinase: AL705_01290.

Pantothenate biosynthesis, valine/L-aspartate => pantothenate (module M00119, partly present)
Step 1: L-Valine <=> 3-Methyl-2-oxobutanoic acid. L-Valine + 2-Oxoglutarate <=> 3-Methyl-2-oxobutanoic acid + L-Glutamate (R01214, EC 2.6.1.42). Catalysed by branched-chain amino acid aminotransferase: AL705_07620.
Step 2: 3-Methyl-2-oxobutanoic acid => 2-Dehydropantoate. 5,10-Methylenetetrahydrofolate + 3-Methyl-2-oxobutanoic acid + H2O <=> Tetrahydrofolate + 2-Dehydropantoate (R01226, EC 2.1.2.11). Catalysed by 3-methyl-2-oxobutanoate hydroxymethyltransferase: AL705_04985.
Step 3: 2-Dehydropantoate => (R)-Pantoate. Reaction R02472. No gene is listed for this step.
Step 4: New starting compound: L-Aspartate => beta-Alanine. L-Aspartate <=> beta-Alanine + CO2 (R00489, EC 4.1.1.11). Catalysed by aspartate 1-decarboxylase: AL705_05000.
Step 5: (R)-Pantoate + beta-Alanine => Pantothenate. ATP + (R)-Pantoate + beta-Alanine <=> AMP + Diphosphate + Pantothenate (R02473, EC 6.3.2.1). Catalysed by pantoate--beta-alanine ligase: AL705_04995, AL705_05935.

Pyrimidine ribonucleotide biosynthesis, UMP => UDP/UTP,CDP/CTP (module M00052, partly present)
Step 1: UMP <=> UDP. ATP + UMP <=> ADP + UDP (R00158, EC 2.7.4.22). Catalysed by uridylate kinase: pyrH (AL705_01140).
Step 2: UDP <=> UTP. ATP + UDP <=> ADP + UTP (R00156, EC 2.7.4.6). Catalysed by nucleoside-diphosphate kinase: AL705_07120.
Step 3: UTP => CTP. Reaction R00571 or R00573. No gene is listed for this step.
Step 4: CTP <=> CDP. ATP + CDP <=> ADP + CTP (R00570, EC 2.7.4.6). Catalysed by nucleoside-diphosphate kinase: AL705_07120.

C1-unit interconversion, prokaryotes (module M00140, partly present)
Step 1: Tetrahydrofolate => 5,10-Methylenetetrahydrofolate. 5,10-Methylenetetrahydrofolate + Glycine + H2O <=> Tetrahydrofolate + L-Serine (R00945, EC 2.1.2.1). Catalysed by glycine hydroxymethyltransferase: AL705_01920.
Step 2: 5,10-Methylenetetrahydrofolate <=> 5,10-Methenyltetrahydrofolate. 5,10-Methylenetetrahydrofolate + NADP+ <=> 5,10-Methenyltetrahydrofolate + NADPH (R01220, EC 1.5.1.5). Catalysed by methylenetetrahydrofolate dehydrogenase (NADP+) / methenyltetrahydrofolate cyclohydrolase: AL705_06255.
Step 3: 5,10-Methenyltetrahydrofolate <=> 10-Formyltetrahydrofolate. 5,10-Methenyltetrahydrofolate + H2O <=> 10-Formyltetrahydrofolate + H+ (R01655, EC 3.5.4.9). Catalysed by methylenetetrahydrofolate dehydrogenase (NADP+) / methenyltetrahydrofolate cyclohydrolase: AL705_06255.
Step 4: 10-Formyltetrahydrofolate => Tetrahydrofolate. Reaction R00943. No gene is listed for this step.

Further reactions
Uroporphyrinogen III => Precorrin 2. 2 S-Adenosyl-L-methionine + Uroporphyrinogen III <=> 2 S-Adenosyl-L-homocysteine + Precorrin 2 (R03194, EC 2.1.1.107). Catalysed by uroporphyrin-III C-methyltransferase: AL705_01065.
Cobyrinate => Cob(II)yrinate a,c diamide. Cobyrinate + 2 L-Glutamine + 2 ATP + 2 H2O <=> Cob(II)yrinate a,c diamide + 2 L-Glutamate + 2 ADP + 2 Orthophosphate (R05815, EC 6.3.5.11). Catalysed by cobyrinic acid a,c-diamide synthase: AL705_01070.
Hydrogenobyrinate => Hydrogenobyrinate a,c diamide. Hydrogenobyrinate + 2 L-Glutamine + 2 ATP + 2 H2O <=> Hydrogenobyrinate a,c diamide + 2 Orthophosphate + 2 L-Glutamate + 2 ADP (R05224, EC 6.3.5.9). Catalysed by cobyrinic acid a,c-diamide synthase: AL705_01070.
L-Glutamate => L-Glutamyl-tRNA(Glu). tRNA(Glu) + L-Glutamate + ATP <=> L-Glutamyl-tRNA(Glu) + Diphosphate + AMP (R05578, EC 6.1.1.17). Catalysed by glutamyl-tRNA synthetase: AL705_01340.
(S)-4-Amino-5-oxopentanoate => 5-Aminolevulinate. 5-Aminolevulinate <=> (S)-4-Amino-5-oxopentanoate (R02272, EC 5.4.3.8). Catalysed by glutamate-1-semialdehyde 2,1-aminomutase: AL705_06460.
Protoporphyrin => Heme. Protoporphyrin + Fe2+ <=> Heme + 2 H+ (R00310, EC 4.98.1.1). Catalysed by protoporphyrin/coproporphyrin ferrochelatase: AL705_01160.
2,5-Diamino-6-(5-phospho-D-ribosylamino)pyrimidin-4(3H)-one => 5-Amino-6-(5'-phosphoribosylamino)uracil. 2,5-Diamino-6-(5-phospho-D-ribosylamino)pyrimidin-4(3H)-one + H2O <=> 5-Amino-6-(5'-phosphoribosylamino)uracil + Ammonia (R03459, EC 3.5.4.26). Catalysed by diaminohydroxyphosphoribosylaminopyrimidine deaminase / 5-amino-6-(5-phosphoribosylamino)uracil reductase: AL705_00340.
5-Amino-6-(5'-phosphoribosylamino)uracil => 5-Amino-6-(5'-phospho-D-ribitylamino)uracil. 5-Amino-6-(5'-phospho-D-ribitylamino)uracil + NADP+ <=> 5-Amino-6-(5'-phosphoribosylamino)uracil + NADPH + H+ (R03458, EC 1.1.1.193). Catalysed by diaminohydroxyphosphoribosylaminopyrimidine deaminase / 5-amino-6-(5-phosphoribosylamino)uracil reductase: AL705_00340.
5-Amino-6-(1-D-ribitylamino)uracil + L-3,4-Dihydroxybutan-2-one 4-phosphate => 6,7-Dimethyl-8-(D-ribityl)lumazine. 5-Amino-6-(1-D-ribitylamino)uracil + L-3,4-Dihydroxybutan-2-one 4-phosphate <=> 6,7-Dimethyl-8-(D-ribityl)lumazine + 2 H2O + Orthophosphate (R04457, EC 2.5.1.78). Catalysed by 6,7-dimethyl-8-ribityllumazine synthase: AL705_00320.
6,7-Dimethyl-8-(D-ribityl)lumazine => Riboflavin. 2 6,7-Dimethyl-8-(D-ribityl)lumazine <=> Riboflavin + 5-Amino-6-(1-D-ribitylamino)uracil (R00066, EC 2.5.1.9). Catalysed by riboflavin synthase: AL705_00335.
Riboflavin => FMN. ATP + Riboflavin <=> ADP + FMN (R00549, EC 2.7.1.26). Catalysed by riboflavin kinase / FMN adenylyltransferase: AL705_00990.
FMN => FAD. ATP + FMN <=> Diphosphate + FAD (R00161, EC 2.7.7.2). Catalysed by riboflavin kinase / FMN adenylyltransferase: AL705_00990.
2-Methoxy-6-all-trans-polyprenyl-1,4-benzoquinol => 5-Methoxy-2-methyl-3-(all-trans-polyprenyl)benzene-1,4-diol. S-Adenosyl-L-methionine + 2-Methoxy-6-all-trans-polyprenyl-1,4-benzoquinol <=> S-Adenosyl-L-homocysteine + 5-Methoxy-2-methyl-3-(all-trans-polyprenyl)benzene-1,4-diol (R09737, EC 2.1.1.201). Catalysed by demethylmenaquinone methyltransferase / 2-methoxy-6-polyprenyl-1,4-benzoquinol methylase: AL705_03160.
N1-(5-Phospho-alpha-D-ribosyl)-5,6-dimethylbenzimidazole => alpha-Ribazole. N1-(5-Phospho-alpha-D-ribosyl)-5,6-dimethylbenzimidazole + H2O <=> alpha-Ribazole + Orthophosphate (R04594, EC 3.1.3.73). Catalysed by alpha-ribazole phosphatase: AL705_07490.
Adenosine-GDP-cobinamide + alpha-Ribazole => Cobamide coenzyme. Cobamide coenzyme + GMP <=> Adenosine-GDP-cobinamide + alpha-Ribazole (R05223, EC 2.7.8.26). Catalysed by adenosylcobinamide-GDP ribazoletransferase: AL705_07625.
Coproporphyrin III => Fe-coproporphyrin III. Fe-coproporphyrin III + 2 H+ <=> Coproporphyrin III + Fe2+ (R11329, EC 4.99.1.9). Catalysed by protoporphyrin/coproporphyrin ferrochelatase: AL705_01160.
D-Fructose 6-phosphate => D-Mannose 6-phosphate. D-Mannose 6-phosphate <=> D-Fructose 6-phosphate (R00772, EC 5.3.1.8). Catalysed by mannose-6-phosphate isomerase: AL705_06470.
D-Mannose 1-phosphate => GDP-mannose. GTP + D-Mannose 1-phosphate <=> Diphosphate + GDP-mannose (R00885, EC 2.7.7.13). Catalysed by mannose-1-phosphate guanylyltransferase: AL705_06440.
D-Glucose 1-phosphate => UDP-glucose. UTP + D-Glucose 1-phosphate <=> Diphosphate + UDP-glucose (R00289, EC 2.7.7.9). Catalysed by UTP--glucose-1-phosphate uridylyltransferase: AL705_02155.
2-Oxo-3-hydroxy-4-phosphobutanoate <=> O-Phospho-4-hydroxy-L-threonine. O-Phospho-4-hydroxy-L-threonine + 2-Oxoglutarate <=> 2-Oxo-3-hydroxy-4-phosphobutanoate + L-Glutamate (R05085, EC 2.6.1.52). Catalysed by phosphoserine aminotransferase: AL705_02370.
Adenylated molybdopterin => Molybdoenzyme molybdenum cofactor. Adenylated molybdopterin + Molybdate <=> Molybdoenzyme molybdenum cofactor + AMP + H2O (R09735, EC 2.10.1.1). Catalysed by molybdopterin molybdotransferase: AL705_02150.
8-Amino-7-(carboxyamino)nonanoate => Dethiobiotin. 8-Amino-7-(carboxyamino)nonanoate + ATP <=> Dethiobiotin + ADP + Orthophosphate (R12934, EC 6.3.3.3). Catalysed by dethiobiotin synthetase: AL705_07900.
D-Ribose 5-phosphate + D-Glyceraldehyde 3-phosphate + L-Glutamine => Pyridoxal phosphate. D-Ribose 5-phosphate + D-Glyceraldehyde 3-phosphate + L-Glutamine <=> Pyridoxal phosphate + L-Glutamate + 3 H2O + Orthophosphate (R10089, EC 4.3.3.6). Catalysed by pyridoxal 5'-phosphate synthase pdxS subunit: AL705_00570; pyridoxal 5'-phosphate synthase pdxT subunit: AL705_00565.
Chorismate => 4-Amino-4-deoxychorismate. Chorismate + L-Glutamine <=> 4-Amino-4-deoxychorismate + L-Glutamate (R01716, EC 2.6.1.85). Catalysed by para-aminobenzoate synthetase: AL705_06720.
GTP => 7,8-Dihydroneopterin 3'-triphosphate. GTP + H2O <=> 7,8-Dihydroneopterin 3'-triphosphate + Formate (R00424, EC 3.5.4.16). Catalysed by GTP cyclohydrolase IA: AL705_05905.
4-Methyl-5-(2-phosphooxyethyl)thiazole + 4-Amino-5-hydroxymethyl-2-methylpyrimidine diphosphate => Thiamin monophosphate. 4-Amino-5-hydroxymethyl-2-methylpyrimidine diphosphate + 4-Methyl-5-(2-phosphooxyethyl)thiazole <=> Diphosphate + Thiamin monophosphate (R03223, EC 2.5.1.3). Catalysed by thiamine-phosphate pyrophosphorylase: AL705_03525.
NAD+ => NADP+. ATP + NAD+ <=> ADP + NADP+ (R00104, EC 2.7.1.23). Catalysed by NAD+ kinase: AL705_08195.
Dihydrofolate <=> Folate. Dihydrofolate + NAD+ <=> Folate + NADH + H+ (R02235, EC 1.5.1.3). Catalysed by dihydrofolate reductase: AL705_02295.
Folate => Tetrahydrofolate. Tetrahydrofolate + 2 NAD+ <=> Folate + 2 NADH + 2 H+ (R00937, EC 1.5.1.3). Catalysed by dihydrofolate reductase: AL705_02295.
Tetrahydrofolate <=> THF-L-glutamate. ATP + Tetrahydrofolate + L-Glutamate <=> ADP + Orthophosphate + THF-L-glutamate (R00942, EC 6.3.2.17). Catalysed by dihydrofolate synthase / folylpolyglutamate synthase: AL705_07115.
Folate => Tetrahydrofolate. Tetrahydrofolate + 2 NADP+ <=> Folate + 2 NADPH + 2 H+ (R00940, EC 1.5.1.3). Catalysed by dihydrofolate reductase: AL705_02295.
Dihydrofolate <=> Folate. Dihydrofolate + NADP+ <=> Folate + NADPH + H+ (R02236, EC 1.5.1.3). Catalysed by dihydrofolate reductase: AL705_02295.
Thiamine => 5-(2-Hydroxyethyl)-4-methylthiazole + 4-Amino-5-hydroxymethyl-2-methylpyrimidine. Thiamine + H2O <=> 4-Amino-5-hydroxymethyl-2-methylpyrimidine + 5-(2-Hydroxyethyl)-4-methylthiazole + H+ (R02133, EC 3.5.99.2). Catalysed by thiaminase (transcriptional activator TenA): AL705_04480, AL705_05035.
4-Amino-5-hydroxymethyl-2-methylpyrimidine => 4-Amino-2-methyl-5-(phosphooxymethyl)pyrimidine. ATP + 4-Amino-5-hydroxymethyl-2-methylpyrimidine <=> ADP + 4-Amino-2-methyl-5-(phosphooxymethyl)pyrimidine (R03471, EC 2.7.1.49). Catalysed by hydroxymethylpyrimidine/phosphomethylpyrimidine kinase: AL705_08105.
Enzyme N6-(dihydrolipoyl)lysine <=> Enzyme N6-(lipoyl)lysine. Enzyme N6-(dihydrolipoyl)lysine + NAD+ <=> Enzyme N6-(lipoyl)lysine + NADH + H+ (R07618, EC 1.8.1.4). Catalysed by dihydrolipoyl dehydrogenase: AL705_03400.
Pyridoxal <=> Pyridoxal phosphate. ATP + Pyridoxal <=> ADP + Pyridoxal phosphate (R00174, EC 2.7.1.35). Catalysed by pyridoxine kinase: AL705_06695.
L-Methionine => S-Adenosyl-L-methionine. Orthophosphate + Diphosphate + S-Adenosyl-L-methionine <=> ATP + L-Methionine + H2O (R00177, EC 2.5.1.6). Catalysed by S-adenosylmethionine synthetase: AL705_00375.
Nicotinate => Nicotinate D-ribonucleotide. Nicotinate D-ribonucleotide + Diphosphate + ADP + Orthophosphate <=> Nicotinate + 5-Phospho-alpha-D-ribose 1-diphosphate + ATP + H2O + H+ (R01724, EC 6.3.4.21). Catalysed by nicotinate phosphoribosyltransferase: AL705_06900.
Pyridoxine <=> Pyridoxine phosphate. ATP + Pyridoxine <=> ADP + Pyridoxine phosphate (R01909, EC 2.7.1.35). Catalysed by pyridoxine kinase: AL705_06695.
L-Cysteine => [Enzyme]-S-sulfanylcysteine. [Enzyme]-cysteine + L-Cysteine <=> [Enzyme]-S-sulfanylcysteine + L-Alanine (R07460, EC 2.8.1.7). Catalysed by cysteine desulfurase: AL705_01435.
7,8-Dihydrobiopterin => Tetrahydrobiopterin. Tetrahydrobiopterin + NADP+ <=> 7,8-Dihydrobiopterin + NADPH + H+ (R11765, EC 1.5.1.3). Catalysed by dihydrofolate reductase: AL705_02295.
THF-polyglutamate <=> THF-polyglutamate. ATP + THF-polyglutamate(n) + L-Glutamate <=> ADP + Orthophosphate + THF-polyglutamate(n+1) (R04241, EC 6.3.2.17). Catalysed by dihydrofolate synthase / folylpolyglutamate synthase: AL705_07115.

Modules complete in this genome
Tetrahydrofolate biosynthesis, GTP => THF (M00126)
Adenine ribonucleotide biosynthesis, IMP => ADP,ATP (M00049)
NAD biosynthesis, aspartate => quinolinate => NAD (M00115)
Coenzyme A biosynthesis, pantothenate => CoA (M00120)
Biotin biosynthesis, pimeloyl-ACP/CoA => biotin (M00123)
Lipoic acid biosynthesis, plants and bacteria, octanoyl-ACP => dihydrolipoyl-E2/H (M00881)
Pyridoxal phosphate biosynthesis, R5P + glyceraldehyde-3P + glutamine => pyridoxal-P (M00916)
